Histidine metabolism in Escherichia coli (genome 562.54942)
Subsystem of BiGGr 562_54942, a genome-scale metabolic model of Escherichia coli (genome 562.54942). It holds 8 reactions and 9 genes.
The model file names no subsystems; reactions are grouped by the subsystem or pathway that their identifiers have in BiGG, VMH, KEGG or MetaCyc, so a group may be only a fragment of its pathway.

1. histidinol dehydrogenase, EC 1.1.1.23
   H2O + L-histidinol(1+) + 2 NAD(1-) → 3 hydron + L-histidine zwitterion + 2 NADH(2-)  (cytosol)
   Genes: ECAGCDON_01933
   Rhea 20641

2. phosphoribosylpyrophosphate synthetase, EC 2.7.6.1
   ATP(4-) + D-ribofuranose 5-phosphate(2-) ⇌ adenosine 5'-monophosphate(2-) + hydron + 5-O-phosphonato-alpha-D-ribofuranosyl diphosphate(5-)  (cytosol)
   Genes: ECAGCDON_01108
   Rhea 15609

3. ATP phosphoribosyltransferase, EC 2.4.2.17
   ATP(4-) + 5-O-phosphonato-alpha-D-ribofuranosyl diphosphate(5-) → diphosphate(3-) + 1-(5-phospho-beta-D-ribosyl)-ATP(6-)  (cytosol)
   Genes: ECAGCDON_01932
   Rhea 18473

4. phosphoribosyl-ATP pyrophosphatase, EC 3.6.1.31
   H2O + 1-(5-phospho-beta-D-ribosyl)-ATP(6-) → hydron + diphosphate(3-) + 1-(5-phosphonato-beta-D-ribosyl)-5'-AMP(4-)  (cytosol)
   Genes: ECAGCDON_01939
   Rhea 22828

5. 1-(5-phosphoribosyl)-5-[(5-phosphoribosylamino)methylideneamino)imidazole-4-carboxamide isomerase, EC 5.3.1.16
   1-(5-phospho-beta-D-ribosyl)-5-[(5-phospho-beta-D-ribosylamino)methylideneamino]imidazole-4-carboxamide(4-) ⇌ 5-[(5-phospho-1-deoxy-D-ribulos-1-ylimino)methylamino]-1-(5-phospho-beta-D-ribosyl)imidazole-4-carboxamide(4-)  (cytosol)
   Genes: ECAGCDON_01937
   Rhea 15469

6. Imidazole-glycerol-3-phosphate synthase, EC 2.4.2.-, 4.1.3.-, 4.3.2.
   L-glutamine + 5-[(5-phospho-1-deoxy-D-ribulos-1-ylimino)methylamino]-1-(5-phospho-beta-D-ribosyl)imidazole-4-carboxamide(4-) → 5-amino-1-(5-phospho-D-ribosyl)imidazole-4-carboxamide(2-) + D-erythro-1-(imidazol-4-yl)glycerol 3-phosphate(2-) + L-glutamate(1-) + hydron  (cytosol)
   Genes: ECAGCDON_01936 and ECAGCDON_01938
   Rhea 24793

7. imidazoleglycerol-phosphate dehydratase, EC 4.2.1.19
   D-erythro-1-(imidazol-4-yl)glycerol 3-phosphate(2-) → H2O + 3-(imidazol-4-yl)-2-oxopropyl phosphate(2-)  (cytosol)
   Genes: ECAGCDON_01935
   Rhea 11040

8. histidinol-phosphate transaminase, EC 2.6.1.9
   L-glutamate(1-) + 3-(imidazol-4-yl)-2-oxopropyl phosphate(2-) → 2-oxoglutarate(2-) + L-histidinol phosphate(1-)  (cytosol)
   Genes: ECAGCDON_01934
   Rhea 23744